Histidine metabolism in an organism or community that the file does not name
Subsystem of The Consensus Genome-Scale Metabolic Model of Yeast (SysBioChalmers/MESBcourse), a genome-scale metabolic model of an organism or community that the file does not name. It holds 20 reactions and 13 genes.

1. aldehyde dehydrogenase (3-aminopropanal, NAD), EC 1.2.1.3
   3-aminopropanal + H2O + NAD => beta-alanine + 2 H+ + NADH  (cytoplasm)
   Genes: COBRAProtein937 [HFD1] or COBRAProtein687 [ALD3] or COBRAProtein688 [ALD2]
   Evidence: PMID 12586697

2. aldehyde dehydrogenase (acetaldehyde, NADP), EC 1.2.1.4
   acetaldehyde + H2O + NADP(+) => acetate + 2 H+ + NADPH  (cytoplasm)
   Genes: COBRAProtein849 [ALD6]
   Evidence: PMID 15256563
   KEGG R00711

3. aldehyde dehydrogenase (acetylaldehyde, NAD), EC 1.2.1.5
   acetaldehyde + H2O + NAD => acetate + 2 H+ + NADH  (mitochondrion)
   Genes: COBRAProtein837 [ALD4]
   Evidence: PMID 15256563
   KEGG R00710

4. aldehyde dehydrogenase (acetylaldehyde, NADP), EC 1.2.1.5
   acetaldehyde + H2O + NADP(+) => acetate + 2 H+ + NADPH  (mitochondrion)
   Genes: COBRAProtein274 [ALD5] or COBRAProtein837 [ALD4]
   Evidence: PMID 15256563
   KEGG R00711

5. aldehyde dehydrogenase (indole-3-acetaldehyde, NAD), EC 1.2.1.5
   H2O + indol-3-ylacetaldehyde + NAD => 2 H+ + indole-3-acetate + NADH  (mitochondrion)
   Genes: COBRAProtein837 [ALD4]
   KEGG R02678

6. aldehyde dehydrogenase (indole-3-acetaldehyde, NADP), EC 1.2.1.4
   H2O + indol-3-ylacetaldehyde + NADP(+) => 2 H+ + indole-3-acetate + NADPH  (cytoplasm)
   Genes: COBRAProtein849 [ALD6]

7. aldehyde dehydrogenase (indole-3-acetaldehyde, NADP), EC 1.2.1.5
   H2O + indol-3-ylacetaldehyde + NADP(+) => 2 H+ + indole-3-acetate + NADPH  (mitochondrion)
   Genes: COBRAProtein274 [ALD5] or COBRAProtein837 [ALD4]
   Evidence: PMID 9675847

8. aldehyde dehydrogenase (phenylacetaldehyde, NAD), EC 1.2.1.3
   H2O + NAD + phenylacetaldehyde => 2 H+ + NADH + phenylacetic acid  (cytoplasm)
   Genes: COBRAProtein687 [ALD3] or COBRAProtein688 [ALD2]
   Evidence: PMID 8801420
   KEGG R02536

9. Aminobutyraldehyde dehydrogenase, EC 1.2.1.5
   4-aminobutanal + H2O + NAD => gamma-aminobutyrate + 2 H+ + NADH  (mitochondrion)
   Genes: COBRAProtein837 [ALD4]
   KEGG R02549

10. ATP phosphoribosyltransferase, EC 2.4.2.17
   ATP + PRPP => 5-phosphoribosyl-ATP + diphosphate  (cytoplasm)
   Genes: COBRAProtein265 [HIS1]
   KEGG R01071

11. phosphoribosyl-ATP pyrophosphatase, EC 1.1.1.23, 3.5.4.19, 3.6.1.31
   5-phosphoribosyl-ATP + H2O => 1-(5-phosphoribosyl)-5'-AMP + diphosphate + H+  (cytoplasm)
   Genes: COBRAProtein101 [HIS4]
   KEGG R04035

12. phosphoribosyl-AMP cyclohydrolase, EC 1.1.1.23, 3.5.4.19, 3.6.1.31
   1-(5-phosphoribosyl)-5'-AMP + H2O => 1-(5-phospho-D-ribosyl)-5-[(5-phospho-D-ribosylamino)methylideneamino]imidazole-4-carboxamide  (cytoplasm)
   Genes: COBRAProtein101 [HIS4]
   Evidence: PMID 7049842
   KEGG R04037

13. 1-(5-phosphoribosyl)-5-[(5-phosphoribosylamino)methylideneamino)imidazole-4-carboxamide isomerase, EC 5.3.1.16
   1-(5-phospho-D-ribosyl)-5-[(5-phospho-D-ribosylamino)methylideneamino]imidazole-4-carboxamide => 5-[(5-phospho-1-deoxy-D-ribulos-1-ylamino)methylideneamino]-1-(5-phospho-D-ribosyl)imidazole-4-carboxamide  (cytoplasm)
   Genes: COBRAProtein434 [HIS6]
   KEGG R04640

14. Imidazole-glycerol-3-phosphate synthase, EC 2.4.2.-, 4.1.3.-
   5-[(5-phospho-1-deoxy-D-ribulos-1-ylamino)methylideneamino]-1-(5-phospho-D-ribosyl)imidazole-4-carboxamide + L-glutamine => AICAR + D-erythro-1-(imidazol-4-yl)glycerol 3-phosphate + H+ + L-glutamate  (cytoplasm)
   Genes: COBRAProtein85 [HIS7]
   KEGG R04558

15. imidazoleglycerol-phosphate dehydratase, EC 4.2.1.19
   D-erythro-1-(imidazol-4-yl)glycerol 3-phosphate => 3-(imidazol-4-yl)-2-oxopropyl dihydrogen phosphate + H2O  (cytoplasm)
   Genes: COBRAProtein817 [HIS3]
   KEGG R03457

16. histidinol-phosphate transaminase, EC 2.6.1.9
   3-(imidazol-4-yl)-2-oxopropyl dihydrogen phosphate + L-glutamate => 2-oxoglutarate + L-histidinol phosphate  (cytoplasm)
   Genes: COBRAProtein444 [HIS5]
   KEGG R03243

17. histidinol-phosphatase, EC 3.1.3.15
   H2O + L-histidinol phosphate => L-histidinol + phosphate  (cytoplasm)
   Genes: COBRAProtein298 [HIS2]
   KEGG R03013

18. histidinol dehydrogenase, EC 1.1.1.23, 3.5.4.19, 3.6.1.31
   H2O + L-histidinol + 2 NAD => 3 H+ + L-histidine + 2 NADH  (cytoplasm)
   Genes: COBRAProtein101 [HIS4]
   KEGG R01158

19. acetaldehyde dehydrogenase, EC 1.2.1.3
   acetaldehyde + H2O + NAD => acetate + H+ + NADH  (cytoplasm)
   Genes: COBRAProtein937 [HFD1] or COBRAProtein688 [ALD2] or COBRAProtein274 [ALD5] or COBRAProtein837 [ALD4]
   KEGG R00711

20. raffinose invertase, EC 5.3.1.16
   raffinose => D-fructose + melibiose  (extracellular)
   Genes: COBRAProtein434 [HIS6]
   Evidence: PMID 4967422

Genes: COBRAProtein434, COBRAProtein937, COBRAProtein687, COBRAProtein688, COBRAProtein849, COBRAProtein837, COBRAProtein274, COBRAProtein265, COBRAProtein101, COBRAProtein298, COBRAProtein444, COBRAProtein85, COBRAProtein817